anteiso-branched-chain fatty acid biosynthesis in an organism or community that the file does not name
Subsystem of CC (cumbof/muODE), a genome-scale metabolic model of an organism or community that the file does not name. It holds 90 reactions and 10 genes.

1. L-Leucine:2-oxoglutarate aminotransferase, EC 2.6.1.42
   2-Oxoglutarate + L-Leucine <=> L-Glutamate + 4MOP  (cytosol)
   Genes: CP102277_1_1044

2. L-Valine:2-oxoglutarate aminotransferase, EC 2.6.1.42
   2-Oxoglutarate + L-Valine <=> L-Glutamate + 3-Methyl-2-oxobutanoate  (cytosol)
   Genes: CP102277_1_1044

3. L-Isoleucine:2-oxoglutarate aminotransferase, EC 2.6.1.42
   2-Oxoglutarate + L-Isoleucine <=> L-Glutamate + 3MOP  (cytosol)
   Genes: CP102277_1_1044

4. (S)-3-methyl-2-oxopentanoate:NAD+ 2-oxidoreductase (CoA-methylbutanoylating), EC 1.2.1.25
   NAD + CoA + 3MOP => CO2 + NADH + 2-Methylbutyryl-CoA  (cytosol)
   Genes: CP102277_1_808

5. 3-methyl-2-oxobutanoate:NAD+ oxidoreductase (CoA-mehtylpropanoylating), EC 1.2.1.25
   NAD + CoA + 3-Methyl-2-oxobutanoate => CO2 + NADH + Isobutyryl-CoA  (cytosol)
   Genes: CP102277_1_808

6. 4-methyl-2-oxopentanoate:NAD+ oxidoreductase (CoA-mehtylpropanoylating), EC 1.2.1.25
   NAD + CoA + 4MOP => CO2 + NADH + Isovaleryl-CoA  (cytosol)
   Genes: CP102277_1_808

7. Dodecanoyl-[acyl-carrier protein]:malonyl-CoA C-acyltransferase(decarboxylating, oxoacyl- and enoyl-reducing), EC 1.3.1.9
   H+ + NADH + (2E)-Dodecenoyl-[acp] => NAD + Dodecanoyl-ACP  (cytosol)
   Genes: CP102277_1_603

8. dodecanoyl-[acyl-carrier-protein]:malonyl-[acyl-carrier-protein] C-acyltransferase (decarboxylating), EC 2.3.1.179, 2.3.1.41
   H+ + Dodecanoyl-ACP + Malonyl-acyl-carrierprotein- => CO2 + 3-oxotetradecanoyl-acp + ACP  (cytosol)
   Genes: CP102277_1_601 or CP102277_1_605 or CP102277_1_606

9. (3R)-3-Hydroxytetradecanoyl-[acyl-carrier-protein]:NADP+ oxidoreductase, EC 1.1.1.100
   NADP + HMA <=> H+ + NADPH + 3-oxotetradecanoyl-acp  (cytosol)
   Genes: CP102277_1_605

10. Dodecanoyl-[acyl-carrier-protein] hydrolase, EC 3.1.2.21
   H2O + Dodecanoyl-ACP => H+ + ACP + ddca  (cytosol)
   Genes: CP102277_1_1682 or CP102277_1_1992 or CP102277_1_2006 or CP102277_1_2355

11. (3R)-3-Hydroxybutanoyl-[acyl-carrier-protein] hydro-lyase, EC 4.2.1.59
   (R)-3-Hydroxybutanoyl-[acyl-carrier protein] => H2O + But-2-enoyl-[acyl-carrier protein]  (cytosol)

12. Butyryl-[acyl-carrier protein]:malonyl-CoA C-acyltransferase(decarboxylating, oxoacyl- and enoyl-reducing), EC 1.3.1.9
   H+ + NADH + But-2-enoyl-[acyl-carrier protein] => NAD + Butyryl-ACP  (cytosol)
   Genes: CP102277_1_603

13. butyryl-[acyl-carrier protein]:malonyl-[acyl-carrier-protein] C-acyltransferase (decarboxylating), EC 2.3.1.179, 2.3.1.41
   H+ + Butyryl-ACP + Malonyl-acyl-carrierprotein- => CO2 + 3-Oxohexanoyl-[acp] + ACP  (cytosol)
   Genes: CP102277_1_601 or CP102277_1_605 or CP102277_1_606

14. (3R)-3-Hydroxyhexanoyl-[acyl-carrier-protein]:NADP+ oxidoreductase, EC 1.1.1.100
   NADP + D-3-Hydroxyhexanoyl-[acp] <=> H+ + NADPH + 3-Oxohexanoyl-[acp]  (cytosol)
   Genes: CP102277_1_605

15. Butyryl-[acyl-carrier protein]:malonyl-CoA C-acyltransferase(decarboxylating, oxoacyl- and enoyl-reducing and thioester-hydrolysing), EC 1.3.1.10, 1.3.1.104, 1.3.1.39
   H+ + NADPH + But-2-enoyl-[acyl-carrier protein] => NADP + Butyryl-ACP  (cytosol)
   Genes: CP102277_1_603

16. 3-hydroxyacyl-[acyl-carrier-protein] dehydratase (n-C4:0), EC 4.2.1.59
   (R)-3-Hydroxyacyl-[acyl-carrier protein] <=> H2O + But-2-enoyl-[acyl-carrier protein]  (cytosol)

17. (3R)-3-Hydroxybutanoyl-[acyl-carrier-protein] hydro-lyase, EC 2.3.1.85, 2.3.1.86
   D-3-Hydroxyhexanoyl-[acp] <=> H2O + (2E)-Hexenoyl-[acp]  (cytosol)
   Genes: CP102277_1_605

18. Hexanoyl-[acyl-carrier protein]:malonyl-CoA C-acyltransferase(decarboxylating, oxoacyl- and enoyl-reducing), EC 1.3.1.9
   H+ + NADH + (2E)-Hexenoyl-[acp] => NAD + Hexanoyl-ACP  (cytosol)
   Genes: CP102277_1_603

19. hexanoyl-[acyl-carrier protein]:malonyl-[acyl-carrier-protein] C-acyltransferase (decarboxylating), EC 2.3.1.179, 2.3.1.41
   H+ + Hexanoyl-ACP + Malonyl-acyl-carrierprotein- => CO2 + 3-oxooctanoyl-acp + ACP  (cytosol)
   Genes: CP102277_1_601 or CP102277_1_605 or CP102277_1_606

20. (3R)-3-Hydroxyoctanoyl-[acyl-carrier-protein]:NADP+ oxidoreductase, EC 1.1.1.100
   NADP + (R)-3-Hydroxyoctanoyl-[acyl-carrier protein] <=> H+ + NADPH + 3-oxooctanoyl-acp  (cytosol)
   Genes: CP102277_1_605

21. Hexanoyl-[acyl-carrier protein]:oxoacyl- and enoyl-reducing and thioester-hydrolysing), EC 1.3.1.10, 1.3.1.104, 1.3.1.39
   H+ + NADPH + (2E)-Hexenoyl-[acp] => NADP + Hexanoyl-ACP  (cytosol)
   Genes: CP102277_1_603

22. (3R)-3-Hydroxypalmitoyl-[acyl-carrier-protein] hydro-lyase, EC 2.3.1.85, 2.3.1.86
   R-3-hydroxypalmitoyl-acyl-carrierprotein- <=> H2O + (2E)-Hexadecenoyl-[acp]  (cytosol)
   Genes: CP102277_1_605

23. Hexadecanoyl-[acyl-carrier protein]:malonyl-CoA C-acyltransferase(decarboxylating, oxoacyl- and enoyl-reducing), EC 1.3.1.9
   H+ + NADH + (2E)-Hexadecenoyl-[acp] => NAD + hexadecanoyl-acp  (cytosol)
   Genes: CP102277_1_603

24. Hexadecanoyl-[acyl-carrier protein:malonyl-CoA C-acyltransferase(decarboxylating, oxoacyl- and enoyl-reducing and thioester-hydrolysing), EC 1.3.1.10, 1.3.1.104, 1.3.1.39
   H+ + NADPH + (2E)-Hexadecenoyl-[acp] => NADP + hexadecanoyl-acp  (cytosol)
   Genes: CP102277_1_603

25. trans hexadecenoyl-[acp] reductase, EC 1.3.1.9
   H+ + NADH + (2E)-Hexadecenoyl-[acp] => NAD + Palmitoyl-ACP  (cytosol)
   Genes: CP102277_1_603

26. trans hexadecenoyl-[acp] reductase (NADPH, B-specific), EC 1.3.1.10, 1.3.1.104, 1.3.1.39
   H+ + NADPH + (2E)-Hexadecenoyl-[acp] <=> NADP + Palmitoyl-ACP  (cytosol)
   Genes: CP102277_1_603

27. (3R)-3-Hydroxybutanoyl-[acyl-carrier-protein] hydro-lyase, EC 2.3.1.85, 2.3.1.86
   (R)-3-Hydroxyoctanoyl-[acyl-carrier protein] => H2O + (2E)-Octenoyl-[acp]  (cytosol)
   Genes: CP102277_1_605

28. Octanoyl-[acyl-carrier protein]:malonyl-CoA C-acyltransferase(decarboxylating, oxoacyl- and enoyl-reducing), EC 1.3.1.9
   H+ + NADH + (2E)-Octenoyl-[acp] => NAD + Octanoyl-ACP  (cytosol)
   Genes: CP102277_1_603

29. Octanoyl-[acyl-carrier protein]:malonyl-[acyl-carrier-protein] C-acyltransferase (decarboxylating), EC 2.3.1.179, 2.3.1.41
   H+ + Octanoyl-ACP + Malonyl-acyl-carrierprotein- => CO2 + 3-oxodecanoyl-acp + ACP  (cytosol)
   Genes: CP102277_1_601 or CP102277_1_605 or CP102277_1_606

30. (3R)-3-Hydroxydecanoyl-[acyl-carrier-protein]:NADP+ oxidoreductase, EC 1.1.1.100
   H+ + NADPH + 3-oxodecanoyl-acp => NADP + (R)-3-Hydroxydecanoyl-[acyl-carrier protein]  (cytosol)
   Genes: CP102277_1_605

31. (3R)-3-Hydroxybutanoyl-[acyl-carrier-protein] hydro-lyase, EC 2.3.1.85, 2.3.1.86
   (R)-3-Hydroxydecanoyl-[acyl-carrier protein] <=> H2O + (2E)-Decenoyl-[acp]  (cytosol)
   Genes: CP102277_1_605

32. Decanoyl-[acyl-carrier protein]:malonyl-CoA C-acyltransferase(decarboxylating, oxoacyl- and enoyl-reducing), EC 1.3.1.9
   H+ + NADH + (2E)-Decenoyl-[acp] => NAD + Decanoyl-ACP  (cytosol)
   Genes: CP102277_1_603

33. Decanoyl-[acyl-carrier protein]:malonyl-[acyl-carrier-protein] C-acyltransferase (decarboxylating), EC 2.3.1.179, 2.3.1.41
   H+ + Decanoyl-ACP + Malonyl-acyl-carrierprotein- => CO2 + 3-oxododecanoyl-acp + ACP  (cytosol)
   Genes: CP102277_1_601 or CP102277_1_605 or CP102277_1_606

34. (3R)-3-Hydroxydodecanoyl-[acyl-carrier-protein]:NADP+ oxidoreductase, EC 1.1.1.100
   NADP + D-3-Hydroxydodecanoyl-[acp] <=> H+ + NADPH + 3-oxododecanoyl-acp  (cytosol)
   Genes: CP102277_1_605

35. fatty-acyl-ACP hydrolase, EC 3.1.2.14
   H2O + Decanoyl-ACP => H+ + ACP + Decanoate  (cytosol)

36. Decanoyl-[acyl-carrier protein]:malonyl-CoA C-acyltransferase(decarboxylating, oxoacyl- and enoyl-reducing and thioester-hydrolysing), EC 1.3.1.10, 1.3.1.104, 1.3.1.39
   H+ + NADPH + (2E)-Decenoyl-[acp] => NADP + Decanoyl-ACP  (cytosol)
   Genes: CP102277_1_603

37. fatty-acyl-ACP hydrolase, EC 3.1.2.14
   H2O + Octanoyl-ACP => H+ + ACP + octanoate  (cytosol)

38. Octanoyl-[acyl-carrier protein]:malonyl-CoA C-acyltransferase(decarboxylating, oxoacyl- and enoyl-reducing and thioester-hydrolysing), EC 1.3.1.10, 1.3.1.104, 1.3.1.39
   H+ + NADPH + (2E)-Octenoyl-[acp] => NADP + Octanoyl-ACP  (cytosol)
   Genes: CP102277_1_603

39. (3R)-3-Hydroxypalmitoyl-[acyl-carrier-protein] hydro-lyase, EC 2.3.1.85, 2.3.1.86
   HMA <=> H2O + (2E)-Tetradecenoyl-[acp]  (cytosol)
   Genes: CP102277_1_605

40. Tetradecanoyl-[acyl-carrier protein]:malonyl-CoA C-acyltransferase(decarboxylating, oxoacyl- and enoyl-reducing), EC 1.3.1.9
   H+ + NADH + (2E)-Tetradecenoyl-[acp] => NAD + Myristoyl-ACP  (cytosol)
   Genes: CP102277_1_603

41. Tetradecanoyl-[acyl-carrier protein]:malonyl-[acyl-carrier-protein] C-acyltransferase (decarboxylating), EC 2.3.1.179, 2.3.1.41
   H+ + Myristoyl-ACP + Malonyl-acyl-carrierprotein- => CO2 + 3-oxohexadecanoyl-acp + ACP  (cytosol)
   Genes: CP102277_1_601 or CP102277_1_605 or CP102277_1_606

42. (3R)-3-Hydroxypalmitoyl-[acyl-carrier-protein]:NADP+ oxidoreductase, EC 1.1.1.100
   NADP + R-3-hydroxypalmitoyl-acyl-carrierprotein- <=> H+ + NADPH + 3-oxohexadecanoyl-acp  (cytosol)
   Genes: CP102277_1_605

43. fatty-acyl-ACP hydrolase, EC 3.1.2.14
   H2O + Myristoyl-ACP => H+ + ACP + Myristic acid  (cytosol)

44. Tetradecanoyl-[acyl-carrier protein]:malonyl-CoA C-acyltransferase(decarboxylating, oxoacyl- and enoyl-reducing and thioester-hydrolysing), EC 1.3.1.10, 1.3.1.104, 1.3.1.39
   H+ + NADPH + (2E)-Tetradecenoyl-[acp] => NADP + Myristoyl-ACP  (cytosol)
   Genes: CP102277_1_603

45. (3R)-3-Hydroxybutanoyl-[acyl-carrier protein]:NADP+ oxidoreductase, EC 1.1.1.100
   NADP + (R)-3-Hydroxybutanoyl-[acyl-carrier protein] <=> H+ + NADPH + Acetoacetyl-ACP  (cytosol)
   Genes: CP102277_1_605

46. Acyl-[acyl-carrier-protein]:malonyl-[acyl-carrier-protein] C-acyltransferase (decarboxylating), EC 2.3.1.179, 2.3.1.41
   H+ + Malonyl-acyl-carrierprotein- + Acetyl-ACP => CO2 + Acetoacetyl-ACP + ACP  (cytosol)
   Genes: CP102277_1_601 or CP102277_1_605 or CP102277_1_606

47. Dodecanoyl-[acyl-carrier protein]: malonyl-CoA C-acyltransferase(decarboxylating, oxoacyl- and enoyl-reducing and thioester-hydrolysing), EC 1.3.1.10, 1.3.1.104, 1.3.1.39
   H+ + NADPH + (2E)-Dodecenoyl-[acp] => NADP + Dodecanoyl-ACP  (cytosol)
   Genes: CP102277_1_603

48. 4-methyl-3-oxo-hexanoyl-ACP:NADP+ oxidoreductase, EC 1.1.1.100
   H+ + NADPH + 4-methyl-3-oxo-hexanoyl-ACP <=> NADP + 4-methyl-3-hydroxy-hexanoyl-ACP  (cytosol)
   Genes: CP102277_1_605

49. 6-methyl-3-oxo-octanoyl-ACP:NADP+ oxidoreductase, EC 1.1.1.100
   H+ + NADPH + 6-methyl-3-oxo-octanoyl-ACP <=> NADP + 6-methyl-3-hydroxy-octanoyl-ACP  (cytosol)
   Genes: CP102277_1_605

50. 8-methyl-3-oxo-decanoyl-ACP:NADP+ oxidoreductase, EC 1.1.1.100
   H+ + NADPH + 8-methyl-3-oxo-decanoyl-ACP <=> NADP + 8-methyl-3-hydroxy-decanoyl-ACP  (cytosol)
   Genes: CP102277_1_605

51. 10-methyl-3-oxo-dodecanoyl-ACP:NADP+ oxidoreductase, EC 1.1.1.100
   H+ + NADPH + 10-methyl-3-oxo-dodecanoyl-ACP <=> NADP + 10-methyl-3-hydroxy-dodecanoyl-ACP  (cytosol)
   Genes: CP102277_1_605

52. 12-methyl-3-oxo-tetra-decanoyl-ACP:NADP+ oxidoreductase, EC 1.1.1.100
   H+ + NADPH + 12-methyl-3-oxo-tetra-decanoyl-ACP <=> NADP + 12-methyl-3-hydroxy-tetra-decanoyl-ACP  (cytosol)
   Genes: CP102277_1_605

53. 14-methyl-3-oxo-hexa-decanoyl-ACP:NADP+ oxidoreductase, EC 1.1.1.100
   H+ + NADPH + 14-methyl-3-oxo-hexa-decanoyl-ACP <=> NADP + 14-methyl-3-hydroxy-hexa-decanoyl-ACP  (cytosol)
   Genes: CP102277_1_605

54. 5-methyl-3-oxo-hexanoyl-ACP:NADP+ oxidoreductase, EC 1.1.1.100
   H+ + NADPH + 5-methyl-3-oxo-hexanoyl-ACP <=> NADP + 5-methyl-3-hydroxy-hexanoyl-ACP  (cytosol)
   Genes: CP102277_1_605

55. 7-methyl-3-oxo-octanoyl-ACP:NADP+ oxidoreductase, EC 1.1.1.100
   H+ + NADPH + 7-methyl-3-oxo-octanoyl-ACP <=> NADP + 7-methyl-3-hydroxy-octanoyl-ACP  (cytosol)
   Genes: CP102277_1_605

56. 9-methyl-3-oxo-decanoyl-ACP:NADP+ oxidoreductase, EC 1.1.1.100
   H+ + NADPH + 9-methyl-3-oxo-decanoyl-ACP <=> NADP + 9-methyl-3-hydroxy-decanoyl-ACP  (cytosol)
   Genes: CP102277_1_605

57. 11-methyl-3-oxo-dodecanoyl-ACP:NADP+ oxidoreductase, EC 1.1.1.100
   H+ + NADPH + 11-methyl-3-oxo-dodecanoyl-ACP <=> NADP + 11-methyl-3-hydroxy-dodecanoyl-ACP  (cytosol)
   Genes: CP102277_1_605

58. 13-methyl-3-oxo-tetra-decanoyl-ACP:NADP+ oxidoreductase, EC 1.1.1.100
   H+ + NADPH + 13-methyl-3-oxo-tetra-decanoyl-ACP <=> NADP + 13-methyl-3-hydroxy-tetra-decanoyl-ACP  (cytosol)
   Genes: CP102277_1_605

59. 15-methyl-3-oxo-hexa-decanoyl-ACP:NADP+ oxidoreductase, EC 1.1.1.100
   H+ + NADPH + 15-methyl-3-oxo-hexa-decanoyl-ACP <=> NADP + 15-methyl-3-hydroxy-hexa-decanoyl-ACP  (cytosol)
   Genes: CP102277_1_605

60. 4-methyl-3-oxo-pentanoyl-ACP:NADP+ oxidoreductase, EC 1.1.1.100
   H+ + NADPH + 4-methyl-3-oxo-pentanoyl-ACP <=> NADP + 4-methyl-3-hydroxy-pentanoyl-ACP  (cytosol)
   Genes: CP102277_1_605

61. 6-methyl-3-oxo-heptanoyl-ACP:NADP+ oxidoreductase, EC 1.1.1.100
   H+ + NADPH + 6-methyl-3-oxo-heptanoyl-ACP <=> NADP + 6-methyl-3-hydroxy-heptanoyl-ACP  (cytosol)
   Genes: CP102277_1_605

62. 8-methyl-3-oxo-nonanoyl-ACP:NADP+ oxidoreductase, EC 1.1.1.100
   H+ + NADPH + 8-methyl-3-oxo-nonanoyl-ACP <=> NADP + 8-methyl-3-hydroxy-nonanoyl-ACP  (cytosol)
   Genes: CP102277_1_605

63. 10-methyl-3-oxo-undecanoyl-ACP:NADP+ oxidoreductase, EC 1.1.1.100
   H+ + NADPH + 10-methyl-3-oxo-undecanoyl-ACP <=> NADP + 10-methyl-3-hydroxy-undecanoyl-ACP  (cytosol)
   Genes: CP102277_1_605

64. 12-methyl-3-oxo-tridecanoyl-ACP:NADP+ oxidoreductase, EC 1.1.1.100
   H+ + NADPH + 12-methyl-3-oxo-tridecanoyl-ACP <=> NADP + 12-methyl-3-hydroxy-tridecanoyl-ACP  (cytosol)
   Genes: CP102277_1_605

65. 14-methyl-3-oxo-pentadecanoyl-ACP:NADP+ oxidoreductase, EC 1.1.1.100
   H+ + NADPH + 14-methyl-3-oxo-pentadecanoyl-ACP <=> NADP + 14-methyl-3-hydroxy-pentadecanoyl-ACP  (cytosol)
   Genes: CP102277_1_605

66. 3-Hydroxyoctodecanoyl-ACP:NADP+ oxidoreductase, EC 1.1.1.100
   H+ + NADPH + 3-Oxooctodecanoyl-ACP <=> NADP + 3-Hydroxyoctodecanoyl-ACP  (cytosol)
   Genes: CP102277_1_605

67. acyl-[acyl-carrier-protein]:NAD+ oxidoreductase, EC 1.3.1.9
   H+ + NADH + trans-2,3-Dehydroacyl-[acyl-carrier protein] => NAD + Acyl-[acyl-carrier protein]  (cytosol)
   Genes: CP102277_1_603

68. Acyl-[acyl-carrier protein]:NADP+ oxidoreductase (A-specific), EC 1.3.1.10, 1.3.1.104, 1.3.1.39
   H+ + NADPH + trans-2,3-Dehydroacyl-[acyl-carrier protein] => NADP + Acyl-[acyl-carrier protein]  (cytosol)
   Genes: CP102277_1_603

69. (3R)-3-Hydroxypalmitoyl-[acyl-carrier protein] hydro-lyase, EC 4.2.1.59
   R-3-hydroxypalmitoyl-acyl-carrierprotein- <=> H2O + 2-Hexadecenoyl-[acyl-carrier protein]  (cytosol)

70. rxn07579, EC 1.3.1.9
   H+ + NADH + (2E)-Octadecenoyl-[acp] => NAD + Stearoyl-[acyl-carrier protein]  (cytosol)
   Genes: CP102277_1_603

71. RXN-9548, EC 3.1.2.14
   H2O + Stearoyl-[acyl-carrier protein] => H+ + ACP + ocdca  (cytosol)

72. 3-oxoacyl-[acyl-carrier-protein] reductase (n-C12:1), EC 1.1.1.100
   H+ + NADPH + 3-oxo-cis-dodec-5-enoyl-[acyl-carrier protein] <=> NADP + (R)-3-hydroxy-cis-dodec-5-enoyl-[acyl-carrier protein]  (cytosol)
   Genes: CP102277_1_605

73. 3-hydroxyacyl-[acyl-carrier-protein] dehydratase (n-C12:1), EC 4.2.1.59
   (R)-3-hydroxy-cis-dodec-5-enoyl-[acyl-carrier protein] => H2O + trans-3-cis-5-dodecenoyl-[acyl-carrier protein]  (cytosol)

74. enoyl-[acyl-carrier-protein] reductase (NADH) (n-C12:1), EC 1.3.1.9
   H+ + NADH + trans-3-cis-5-dodecenoyl-[acyl-carrier protein] <=> NAD + cis-dodec-5-enoyl-[acyl-carrier protein]  (cytosol)
   Genes: CP102277_1_603

75. enoyl-[acyl-carrier-protein] reductase (NADPH) (n-C12:1), EC 1.3.1.10, 1.3.1.104, 1.3.1.39
   H+ + NADPH + trans-3-cis-5-dodecenoyl-[acyl-carrier protein] <=> NADP + cis-dodec-5-enoyl-[acyl-carrier protein]  (cytosol)
   Genes: CP102277_1_603

76. 3-oxoacyl-[acyl-carrier-protein] reductase (n-C14:1), EC 1.1.1.100
   H+ + NADPH + 3-oxo-cis-myristol-7-eoyl-[acyl-carrier protein] <=> NADP + (R)-3-hydroxy-cis-myristol-7-eoyl-[acyl-carrier protein]  (cytosol)
   Genes: CP102277_1_605

77. 3-hydroxyacyl-[acyl-carrier-protein] dehydratase (n-C14:1), EC 4.2.1.59
   (R)-3-hydroxy-cis-myristol-7-eoyl-[acyl-carrier protein] => H2O + trans-3-cis-7-myristoleoyl-[acyl-carrier protein]  (cytosol)

78. enoyl-[acyl-carrier-protein] reductase (NADH) (n-C14:1), EC 1.3.1.9
   H+ + NADH + trans-3-cis-7-myristoleoyl-[acyl-carrier protein] <=> NAD + Tetradecenoyl-ACP  (cytosol)
   Genes: CP102277_1_603

79. enoyl-[acyl-carrier-protein] reductase (NADPH) (n-C14:1), EC 1.3.1.10, 1.3.1.104, 1.3.1.39
   H+ + NADPH + trans-3-cis-7-myristoleoyl-[acyl-carrier protein] <=> NADP + Tetradecenoyl-ACP  (cytosol)
   Genes: CP102277_1_603

80. 3-oxoacyl-[acyl-carrier-protein] reductase (n-C16:1), EC 1.1.1.100
   H+ + NADPH + 3-oxo-cis-palm-9-eoyl-[acyl-carrier protein] <=> NADP + (R)-3-hydroxy-cis-palm-9-eoyl-[acyl-carrier protein]  (cytosol)
   Genes: CP102277_1_605

81. 3-hydroxyacyl-[acyl-carrier-protein] dehydratase (n-C16:1), EC 4.2.1.59
   (R)-3-hydroxy-cis-palm-9-eoyl-[acyl-carrier protein] => H2O + trans-3-cis-9-palmitoleoyl-[acyl-carrier protein]  (cytosol)

82. enoyl-[acyl-carrier-protein] reductase (NADH) (n-C16:1), EC 1.3.1.9
   H+ + NADH + trans-3-cis-9-palmitoleoyl-[acyl-carrier protein] <=> NAD + Hexadecenoyl-ACP  (cytosol)
   Genes: CP102277_1_603

83. enoyl-[acyl-carrier-protein] reductase (NADPH) (n-C16:1), EC 1.3.1.10, 1.3.1.104, 1.3.1.39
   H+ + NADPH + trans-3-cis-9-palmitoleoyl-[acyl-carrier protein] <=> NADP + Hexadecenoyl-ACP  (cytosol)
   Genes: CP102277_1_603

84. 3-oxoacyl-[acyl-carrier-protein] reductase (n-C18:0), EC 1.1.1.100
   H+ + NADPH + 3-Oxooctadecanoyl-[acyl-carrier protein] <=> NADP + R-3-Hydroxyoctadecanoyl-acyl-carrierprotein-  (cytosol)
   Genes: CP102277_1_605

85. 3-hydroxyacyl-[acyl-carrier-protein] dehydratase (n-C18:0), EC 4.2.1.59
   R-3-Hydroxyoctadecanoyl-acyl-carrierprotein- => H2O + trans-octadec-2-enoyl-[acyl-carrier protein]  (cytosol)

86. 3-oxoacyl-[acyl-carrier-protein] reductase (n-C18:1), EC 1.1.1.100
   H+ + NADPH + 3-oxo-cis-vacc-11-enoyl-[acyl-carrier protein] <=> NADP + (R)-3-hydroxy-cis-vacc-11-enoyl-[acyl-carrier protein]  (cytosol)
   Genes: CP102277_1_605

87. 3-hydroxyacyl-[acyl-carrier-protein] dehydratase (n-C18:1), EC 4.2.1.59
   (R)-3-hydroxy-cis-vacc-11-enoyl-[acyl-carrier protein] => H2O + trans-3-cis-11-vacceoyl-[acyl-carrier protein]  (cytosol)

88. enoyl-[acyl-carrier-protein] reductase (NADH) (n-C18:1), EC 1.3.1.9
   H+ + NADH + trans-3-cis-11-vacceoyl-[acyl-carrier protein] <=> NAD + Octadecenoyl-ACP  (cytosol)
   Genes: CP102277_1_603

89. enoyl-[acyl-carrier-protein] reductase (NADPH) (n-C18:1), EC 1.3.1.10, 1.3.1.104, 1.3.1.39
   H+ + NADPH + trans-3-cis-11-vacceoyl-[acyl-carrier protein] <=> NADP + Octadecenoyl-ACP  (cytosol)
   Genes: CP102277_1_603

90. fatty-acyl-ACP hydrolase, EC 3.1.2.14
   H2O + Octadecanoyl-ACP => H+ + ACP + ocdca  (cytosol)

Genes: CP102277_1_1044, CP102277_1_808, CP102277_1_603, CP102277_1_605, CP102277_1_601, CP102277_1_606, CP102277_1_1682, CP102277_1_1992, CP102277_1_2006, CP102277_1_2355